Peptidoglycan biosynthesis in Actinomyces naeslundii
Subsystem of 1655.52 (emmamglass/PATHGENN), a genome-scale metabolic model of Actinomyces naeslundii. It holds 6 reactions and 9 genes.
The model file names no subsystems; reactions are grouped by the subsystem or pathway that their identifiers have in BiGG, VMH, KEGG or MetaCyc, so a group may be only a fragment of its pathway.
Identifiers like avc:NCTC10951_01946 are KEGG genes, often of other species, which seem to stand in for this genome's matching genes.

reaction | equation | compartment | EC | gene rule | PMID
rxn03901_c: Undecaprenyl-diphosphate phosphohydrolase | Bactoprenyl diphosphate + H2O → Phosphate + 2 H+ + Undecaprenylphosphate | cytosol | 3.6.1.27 | avc:NCTC10951_01946 or ane:AN27039_1864 or star:G3545_27300 | -
rxn03903_c: Udpmurac(Oyl-L-Ala-D-Gamma-Glu-L-Lys-D-Ala-D-Ala):Undecaprenyl-Phosphate Phospho-N-Acetylmuramoyl-Pentapeptide-Transferase | Undecaprenylphosphate + UDPMurAc(oyl-L-Ala-D-gamma-Glu-L-Lys-D-Ala-D-Ala) ⇌ MurAc(oyl-L-Ala-D-gamma-Glu-L-Lys-D-Ala-D-Ala)-diphospho- undecaprenol + UMP | cytosol | 2.7.8.13 | ane:AN27039_2283 | -
rxn03904_c: Udp-N-Acetylmuramoyl-L-Alanyl-Gamma-D-Glutamyl-Meso-2,6-Diaminopimeloyl-D-Alanyl-D-Alanine:Undecaprenyl-Phosphate Phospho-N-Acetylmuramoyl-Pentapeptide-Transferase | UDP-N-acetylmuramoyl-L-alanyl-D-glutamyl-6-carboxy-L-lysyl-D-alanyl- D-alanine + Undecaprenylphosphate ⇌ Undecaprenyl-diphospho-N-acetylmuramoyl-L-alanyl-D-glutamyl-meso-2-6-diaminopimeloyl-D-alanyl-D-alanine + UMP | cytosol | 2.7.8.13 | ane:AN27039_2283 | -
rxn03408_c: Udp-N-Acetyl-D-Glucosamine:Undecaprenyl-Diphospho-N-Acetylmuramoyl-L-Alanyl-Gamma-D-Glutamyl-Meso-2,6-Diaminopimeloyl-D-Alanyl-D-Alanine 4-Beta-N-Acetylglucosaminlytransferase | Undecaprenyl-diphospho-N-acetylmuramoyl-L-alanyl-D-glutamyl-meso-2-6-diaminopimeloyl-D-alanyl-D-alanine + UDP-N-acetylglucosamine ⇌ Undecaprenyl-diphospho-N-acetylmuramoyl--N-acetylglucosamine-L-ala-D-glu-meso-2-6-diaminopimeloyl-D-ala-D-ala + UDP | cytosol | 2.4.1.227 | aos:AXE84_09615 or serw:FY030_16065 | -
rxn03933_c: Udp-N-Acetyl-D-Glucosamine:N-Acetyl-Alpha-D-Muramyl(Oyl-L-Ala-Gamma-D-Glu-L-Lys-D-Ala-D-Ala)-Diphosphoundecaprenol 4-Beta-N-Acetylglucosaminlytransferase | UDP-N-acetylglucosamine + MurAc(oyl-L-Ala-D-gamma-Glu-L-Lys-D-Ala-D-Ala)-diphospho- undecaprenol ⇌ Undecaprenyl-diphospho-N-acetylmuramoyl-(N-acetylglucosamine)-L-alanyl-gamma-D-glutamyl-L-lysyl-D-alanyl-D-alanine + UDP | cytosol | 2.4.1.227 | aos:AXE84_09615 or serw:FY030_16065 | -
rxn03140_c: Udp-N-Acetylmuramoyl-L-Alanyl-D-Glutamyl-L-Lysine:Alanyl-D-Alanine Ligase (Adp-Forming) | UDP-N-acetylmuramoyl-L-alanyl-D-glutamyl-L-lysine + ATP + Ala-Ala ⇌ UDP-N-acetylmuramoyl-L-alanyl-D-glutamyl-L-lysyl-D-alanyl-D-alanine + ADP + Phosphate + H+ | cytosol | 6.3.2.10 | aos:AXE84_09595 or ane:AN27039_2282 or hmo:HM1_1592 | -